EMBL GEMs Bilophila wadsworthia ATCC 49260: Riboflavin metabolism
Organism: Bilophila wadsworthia ATCC 49260
3 reactions and 2 genes.
The model file names no subsystems; reactions are grouped by the subsystem or pathway that their identifiers have in BiGG, VMH, KEGG or MetaCyc, so a group may be only a fragment of its pathway.

- FMN + H2O → Phosphate + Riboflavin in the cytosol. ACP1 FMN (EC 3.1.3.2), encoded by surE [WP_005028371_1].
- GTP + 3 H2O → Formate + 2 H+ + Diphosphate + 2 5 Diamino 6 hydroxy 4 5 phosphoribosylamino pyrimidine in the cytosol. GTP cyclohydrolase II, no gene assigned.
- H+ + H2O + 2 5 Diamino 6 hydroxy 4 5 phosphoribosylamino pyrimidine → 5-Amino-6-(5'-phosphoribosylamino)uracil + Ammonium in the cytosol. Diaminohydroxyphosphoribosylaminopyrimidine deaminase, encoded by WP_029436274.1.

Genes: surE, WP_029436274.1